Cyanoamino acid metabolism in an organism or community that the file does not name
Subsystem of model_bp3 (SystemsBioinformatics/pub-data), a genome-scale metabolic model of an organism or community that the file does not name. It holds 8 reactions and 7 genes.

1. R10041 ((E)-Phenylacetaldoxime<=>(Z)-Phenylacetaldehydeoxime)
   (E)-Phenylacetaldoxime <=> (Z)-Phenylacetaldehyde oxime  (C 00001)

2. R10034 ((E)-2-Methylpropanaloxime<=>(Z)-2-Methylpropanaloxime)
   (E)-2-Methylpropanal oxime <=> (Z)-2-Methylpropanal oxime  (C 00002)

3. R03971 (3-Aminopropiononitrile+L-Glutamate<=>gamma-Glutamyl-beta-aminopropiononitrile+H2O)
   L-Glutamate + 3-Aminopropiononitrile <=> gamma-Glutamyl-beta-aminopropiononitrile + H2O  (C 00002)
   Genes: BP3052 or BP3107 or BP2693 or BP0252

4. R03970 (3-Cyano-L-alanine+L-Glutamate<=>gamma-Glutamyl-beta-cyanoalanine+H2O)
   L-Glutamate + 3-Cyano-L-alanine <=> gamma-Glutamyl-beta-cyanoalanine + H2O  (C 00001)
   Genes: BP3052 or BP0252 or BP2693 or BP3107

5. R00524 (Formamide+H2O<=>Formate+Ammonia)
   Formamide + H2O <=> Formate + Ammonia  (C 00001)
   Genes: BP1516

6. R10030 ((E)-2-Methylbutanaloxime<=>(Z)-2-Methylbutanaloxime)
   (E)-2-Methylbutanal oxime <=> (Z)-2-Methylbutanal oxime  (C 00001)

7. R00483 (ATP+L-Aspartate+Ammonia<=>AMP+Diphosphate+L-Asparagine)
   L-Aspartate + ATP + Ammonia <=> Diphosphate + AMP + L-Asparagine  (C 00001)
   Genes: BP3146

8. R00945 (5,10-Methylenetetrahydrofolate+Glycine+H2O<=>Tetrahydrofolate+L-Serine)
   5,10-Methylenetetrahydrofolate + Glycine + H2O <=> L-Serine + Tetrahydrofolate  (C 00001)
   Genes: BP2952